One subsystem of myb71_corrected (jotech/gapseq), a genome-scale metabolic model of an organism or community that the file does not name: 10 reactions and 9 genes.
The model file names no subsystems; reactions are grouped by the subsystem or pathway that their identifiers have in BiGG, VMH, KEGG or MetaCyc, so a group may be only a fragment of its pathway.

reaction | equation | compartment | EC | gene rule | PMID
L-3-Aminobutyryl-CoA ammonia-lyase | L-3-Aminobutyryl-CoA <-> NH3 + H+ + Crotonyl-CoA | cytosol_0 | 4.3.1.14 | fig|6666666.289771.peg.5378 | -
Butanoyl-CoA:(acceptor) 2,3-oxidoreductase | NADH + H+ + Crotonyl-CoA -> NAD + Butyryl-CoA | cytosol_0 | 1.3.1.44, 1.3.8.1 | fig|6666666.289771.peg.4646 | -
6-Amino-2-oxohexanoate cyclation | 2-Oxo-6-aminocaproate -> H2O + H+ + delta1-Piperideine-2-carboxylate | cytosol_0 | - | unknown gene | -
N2 D 1 carboxylethyl L lysine NADP plus oxidoreductase L lysine forming | H2O + NADP + Lysopine <-> NADPH + Pyruvate + L-Lysine + H+ | cytosol_0 | 1.5.1.16 | (fig|6666666.289771.peg.3815) or (fig|6666666.289771.peg.5085) | -
lysine racemase | L-Lysine <-> D-Lysine | cytosol_0 | 5.1.1.5, 5.1.1.9 | (fig|6666666.289771.peg.3801) or (fig|6666666.289771.peg.4233) | -
D-2,6-Diaminohexanoic acid 5,6-aminomutase | D-Lysine <-> 2,5-Diaminohexanoate | cytosol_0 | 5.4.3.4 | fig|6666666.289771.peg.3033 | -
N6-(L-1,3-Dicarboxypropyl)-L-lysine:NAD+ oxidoreductase | H2O + NAD + Saccharopine <-> NADH + L-Glutamate + H+ + 2-Aminoadipate 6-semialdehyde | cytosol_0 | 1.5.1.9 | fig|6666666.289771.peg.4087 | -
rxn06515 | S-Adenosyl-L-methionine + Protein lysine -> S-Adenosyl-homocysteine + H+ + Protein N6-methyl-L-lysine | cytosol_0 | 2.1.1.43, 2.1.1.59, 2.1.1.60 | fig|6666666.289771.peg.2554 | -
S-Adenosyl-L-methionine:cytochrome-c-L-lysine N6-methyltransferase | S-Adenosyl-homocysteine + Protein N6,N6,N6-trimethyl-L-lysine -> S-Adenosyl-L-methionine + Protein N6,N6-dimethyl-L-lysine | cytosol_0 | 2.1.1.43, 2.1.1.59, 2.1.1.60 | fig|6666666.289771.peg.2554 | -
S-Adenosyl-L-methionine:cytochrome-c-L-lysine N6-methyltransferase | S-Adenosyl-L-methionine + Protein N6-methyl-L-lysine <-> S-Adenosyl-homocysteine + H+ + Protein N6,N6-dimethyl-L-lysine | cytosol_0 | 2.1.1.43, 2.1.1.59, 2.1.1.60 | fig|6666666.289771.peg.2554 | -

Genes: fig|6666666.289771.peg.5378, fig|6666666.289771.peg.4646, fig|6666666.289771.peg.2554, fig|6666666.289771.peg.3033, fig|6666666.289771.peg.3801, fig|6666666.289771.peg.4233, fig|6666666.289771.peg.3815, fig|6666666.289771.peg.5085, fig|6666666.289771.peg.4087

Subsystem: Lysine degradation